Organism: Bos taurus
Category: Metabolic

Description:
A triglyceride (TG, triacylglycerol, TAG, or triacylglyceride) is an ester derived from glycerol and three fatty acids. Triglycerides are the main constituents of body fat in humans and other animals, as well as vegetable fat. They are also present in the blood to enable the bidirectional transference of adipose fat and blood glucose from the liver, and are a major component of human skin oils (Wikipedia). De novo biosynthesis of triglycerides is also known as the phosphatidic acid pathway, and it is mainly associated with the liver and adipose tissue. All membrane-localized enzymes are coloured dark green in the image. First, dihydroxyacetone phosphate (or glycerone phosphate) from glycolysis is used by the cytosolic enzyme glycerol-3-phosphate dehydrogenase [NAD(+)] to synthesize sn-glycerol 3-phosphate. Second, the mitochondrial outer membrane enzyme glycerol-3-phosphate acyltransferase esterifies an acyl-group to the sn-1 position of sn-glycerol 3-phosphate to form 1-acyl-sn-glycerol 3-phosphate (lysophosphatidic acid or LPA). The next three steps are localized to the endoplasmic reticulum membrane. The enzyme 1-acyl-sn-glycerol-3-phosphate acyltransferase converts LPA into phosphatidic acid (1,2-diacyl-sn-glycerol 3-phosphate) by esterifying an acyl-group to the sn-2 position of the glycerol backbone. Next, magnesium-dependent phosphatidate phosphatase catalyzes the conversion of phosphatidic acid into diacylglycerol. Last, the enzyme diacylglycerol O-acyltransferase synthesizes triacylglycerol from diacylglycerol and a fatty acyl-CoA.

Reactions and transport:
1. NADH + Dihydroxyacetone phosphate + Hydrogen Ion => NAD + Glycerol 3-phosphate; enzyme: Glycerol-3-phosphate dehydrogenase [NAD(+)], cytoplasmic (GPD1)
2. Octanoyl-CoA + Glycerol 3-phosphate => Coenzyme A + LPA(8:0/0:0); enzyme: Dihydroxyacetone phosphate acyltransferase (GNPAT)
3. Transport: LPA(8:0/0:0) [Mitochondrial Outer Membrane] => LPA(8:0/0:0) [Endoplasmic Reticulum Membrane]
4. LPA(8:0/0:0) + Anteisopentadecanoyl-CoA => Coenzyme A + PA(8:0/a-15:0); enzyme: 1-acyl-sn-glycerol-3-phosphate acyltransferase alpha (AGPAT1)
5. Water + PA(8:0/a-15:0) => DG(8:0/a-15:0/0:0) + Phosphate; enzyme: Lipin 1 (LPIN1)
6. DG(8:0/a-15:0/0:0) + Isodocosanoyl-CoA => Coenzyme A + TG(8:0/a-15:0/i-22:0); enzyme: Diacylglycerol O-acyltransferase 1 (DGAT1)

Linked pathways:
Glycolysis via Dihydroxyacetone phosphate

Proteins:
Glycerol-3-phosphate dehydrogenase [NAD(+)], cytoplasmic (GPD1, Q5EA88); Dihydroxyacetone phosphate acyltransferase (GNPAT, A4IF87); Lipin 1 (LPIN1, E1BPE8); Diacylglycerol O-acyltransferase 1 (DGAT1, Q8MK44); 1-acyl-sn-glycerol-3-phosphate acyltransferase alpha (AGPAT1, Q95JH2)

Metabolites:
Anteisopentadecanoyl-CoA; Coenzyme A; DG(8:0/a-15:0/0:0); Dihydroxyacetone phosphate; Glycerol 3-phosphate; Hydrogen Ion; Isodocosanoyl-CoA; LPA(8:0/0:0); NAD; NADH; Octanoyl-CoA; PA(8:0/a-15:0); Phosphate; TG(8:0/a-15:0/i-22:0); Water

Pathway: De Novo Triacylglycerol Biosynthesis TG(8:0/a-15:0/i-22:0) (SMP0110245, PW111288)